Biosynthesis of amino acids - Hetaerina americana (American ruby spot damselfly)
KEGG pathway hamr01230
Organism: Hetaerina americana (American ruby spot damselfly) (Eukaryotes > Animals > Insects > other Insecta)
Projected from a reference pathway through KEGG orthologs, so not all of it need apply to this organism.
Class: Pathway map

Glycolysis, core module involving three-carbon compounds (module M00002, complete in this genome)
Step 1: Glycerone phosphate <=> D-Glyceraldehyde 3-phosphate. D-Glyceraldehyde 3-phosphate <=> Glycerone phosphate (R01015, EC 5.3.1.1). Catalysed by triosephosphate isomerase (TIM): Tpi (139696230).
Step 2: D-Glyceraldehyde 3-phosphate <=> 3-Phospho-D-glyceroyl phosphate. D-Glyceraldehyde 3-phosphate + Orthophosphate + NAD+ <=> 3-Phospho-D-glyceroyl phosphate + NADH + H+ (R01061, EC 1.2.1.12). Catalysed by glyceraldehyde 3-phosphate dehydrogenase (phosphorylating): 139686090, 139698605.
Step 3: 3-Phospho-D-glyceroyl phosphate <=> 3-Phospho-D-glycerate. ATP + 3-Phospho-D-glycerate <=> ADP + 3-Phospho-D-glyceroyl phosphate (R01512, EC 2.7.2.3). Catalysed by phosphoglycerate kinase: Pgk (139687853).
Step 4: 3-Phospho-D-glycerate <=> 2-Phospho-D-glycerate. 2-Phospho-D-glycerate <=> 3-Phospho-D-glycerate (R01518, EC 5.4.2.11). Catalysed by 2,3-bisphosphoglycerate-dependent phosphoglycerate mutase: Pglym78 (139694297).
Step 5: 2-Phospho-D-glycerate <=> Phosphoenolpyruvate. 2-Phospho-D-glycerate <=> Phosphoenolpyruvate + H2O (R00658, EC 4.2.1.11). Catalysed by enolase 1/2/3: 139691800, 139694703.
Step 6: Phosphoenolpyruvate => Pyruvate. ATP + Pyruvate <=> ADP + Phosphoenolpyruvate (R00200, EC 2.7.1.40). Catalysed by pyruvate kinase: 139690915.

Pentose phosphate pathway, non-oxidative phase, fructose-6P => ribose-5P (module M00007, complete in this genome)
Step 1: D-Fructose 6-phosphate + D-Glyceraldehyde 3-phosphate <=> D-Erythrose 4-phosphate + D-Xylulose 5-phosphate (R01067, EC 2.2.1.1). Catalysed by transketolase: 139685948, 139698417.
Step 2: D-Erythrose 4-phosphate + D-Fructose 6-phosphate <=> Sedoheptulose 7-phosphate + D-Glyceraldehyde 3-phosphate. Sedoheptulose 7-phosphate + D-Glyceraldehyde 3-phosphate <=> D-Erythrose 4-phosphate + D-Fructose 6-phosphate (R08575, EC 2.2.1.2). Catalysed by transaldolase: Taldo (139697551).
Step 3: Sedoheptulose 7-phosphate + D-Glyceraldehyde 3-phosphate <=> D-Ribose 5-phosphate + D-Xylulose 5-phosphate (R01641, EC 2.2.1.1). Catalysed by transketolase: 139685948, 139698417.
Step 4: D-Xylulose 5-phosphate <=> D-Ribulose 5-phosphate. D-Ribulose 5-phosphate <=> D-Xylulose 5-phosphate (R01529, EC 5.1.3.1). Catalysed by ribulose-phosphate 3-epimerase: Rpe (139690080).
Step 5: D-Ribulose 5-phosphate <=> D-Ribose 5-phosphate. D-Ribose 5-phosphate <=> D-Ribulose 5-phosphate (R01056, EC 5.3.1.6). Catalysed by ribose 5-phosphate isomerase A: Rpi (139693786).

Citrate cycle, first carbon oxidation, oxaloacetate => 2-oxoglutarate (module M00010, complete in this genome)
Step 1: Oxaloacetate + Acetyl-CoA => Citrate. Citrate + CoA <=> Acetyl-CoA + H2O + Oxaloacetate (R00351, EC 2.3.3.1). Catalysed by citrate synthase: kdn (139696168).
Step 2: Citrate => Isocitrate. Citrate <=> cis-Aconitate + H2O (R01325, EC 4.2.1.3). Catalysed by aconitate hydratase: 139690892, 139696587. Then: Isocitrate <=> cis-Aconitate + H2O (R01900, EC 4.2.1.3). Catalysed by aconitate hydratase: 139690892, 139696587. Alternatively: Citrate <=> Isocitrate (R01324, EC 4.2.1.3). Catalysed by aconitate hydratase: 139690892, 139696587.
Step 3: Isocitrate => 2-Oxoglutarate. Isocitrate + NADP+ <=> Oxalosuccinate + NADPH + H+ (R01899, EC 1.1.1.42). Catalysed by isocitrate dehydrogenase: 139692093, 139694704, 139700972. Then: Oxalosuccinate <=> 2-Oxoglutarate + CO2 (R00268, EC 1.1.1.42). Catalysed by isocitrate dehydrogenase: 139692093, 139694704, 139700972. Alternatively: Isocitrate + NADP+ <=> 2-Oxoglutarate + CO2 + NADPH + H+ (R00267, EC 1.1.1.42). Catalysed by isocitrate dehydrogenase: 139692093, 139694704, 139700972. Alternatively: Isocitrate + NAD+ <=> 2-Oxoglutarate + CO2 + NADH + H+ (R00709, EC 1.1.1.41). Catalysed by isocitrate dehydrogenase (NAD+): 139685648, Idh3b (139688261), Idh3a (139695027), 139698991.

Serine biosynthesis, glycerate-3P => serine (module M00020, complete in this genome)
Step 1: 3-Phospho-D-glycerate <=> 3-Phosphonooxypyruvate. 3-Phospho-D-glycerate + NAD+ <=> 3-Phosphonooxypyruvate + NADH + H+ (R01513, EC 1.1.1.95). Catalysed by D-3-phosphoglycerate dehydrogenase / 2-oxoglutarate reductase: 139696443.
Step 2: 3-Phosphonooxypyruvate <=> O-Phospho-L-serine. O-Phospho-L-serine + 2-Oxoglutarate <=> 3-Phosphonooxypyruvate + L-Glutamate (R04173, EC 2.6.1.52). Catalysed by phosphoserine aminotransferase: 139690521.
Step 3: O-Phospho-L-serine => L-Serine. O-Phospho-L-serine + H2O <=> L-Serine + Orthophosphate (R00582, EC 3.1.3.3). Catalysed by phosphoserine phosphatase: aay (139691949).

Proline biosynthesis, glutamate => proline (module M00015, complete in this genome)
Step 1: L-Glutamate => L-Glutamyl 5-phosphate. ATP + L-Glutamate <=> ADP + L-Glutamyl 5-phosphate (R00239, EC 2.7.2.11). Catalysed by delta-1-pyrroline-5-carboxylate synthetase: P5CS (139693685).
Step 2: L-Glutamyl 5-phosphate => L-Glutamate 5-semialdehyde. L-Glutamate 5-semialdehyde + Orthophosphate + NADP+ <=> L-Glutamyl 5-phosphate + NADPH + H+ (R03313, EC 1.2.1.41). Catalysed by delta-1-pyrroline-5-carboxylate synthetase: P5CS.
Step 3: L-Glutamate 5-semialdehyde => (S)-1-Pyrroline-5-carboxylate. L-Glutamate 5-semialdehyde <=> (S)-1-Pyrroline-5-carboxylate + H2O (R03314). Non-enzymatic.
Step 4: (S)-1-Pyrroline-5-carboxylate => L-Proline. L-Proline + NADP+ <=> (S)-1-Pyrroline-5-carboxylate + NADPH + H+ (R01251, EC 1.5.1.2). Catalysed by pyrroline-5-carboxylate reductase: 139696320, 139696553.

Cysteine biosynthesis, homocysteine + serine => cysteine (module M00338, complete in this genome)
Step 1: L-Serine + L-Homocysteine => L-Cystathionine. L-Serine + L-Homocysteine <=> L-Cystathionine + H2O (R01290, EC 4.2.1.22). Catalysed by cystathionine beta-synthase: Cbs (139698687).
Step 2: L-Cystathionine => L-Cysteine. L-Cystathionine + H2O <=> L-Cysteine + Ammonia + 2-Oxobutanoate (R01001, EC 4.4.1.1). Catalysed by cystathionine gamma-lyase: Cth (139690134).

Further reactions
  3-Methyl-2-oxobutanoic acid <=> L-Valine. L-Valine + 2-Oxoglutarate <=> 3-Methyl-2-oxobutanoic acid + L-Glutamate (R01214, EC 2.6.1.42). Catalysed by branched-chain amino acid aminotransferase: Bcat (139698164).
  (S)-3-Methyl-2-oxopentanoic acid <=> L-Isoleucine. L-Isoleucine + 2-Oxoglutarate <=> (S)-3-Methyl-2-oxopentanoic acid + L-Glutamate (R02199, EC 2.6.1.42). Catalysed by branched-chain amino acid aminotransferase: Bcat.
  L-Threonine => 2-Oxobutanoate. L-Threonine <=> 2-Oxobutanoate + Ammonia (R00996, EC 4.3.1.19). Catalysed by threonine dehydratase: Srr (139685858).
  L-Methionine => S-Adenosyl-L-methionine. Orthophosphate + Diphosphate + S-Adenosyl-L-methionine <=> ATP + L-Methionine + H2O (R00177, EC 2.5.1.6). Catalysed by S-adenosylmethionine synthetase: Sam-S (139686810), Ufm1 (139698083).
  N-Acetylornithine => L-Ornithine. N-Acetylornithine + H2O <=> Acetate + L-Ornithine (R00669, EC 3.5.1.14). Catalysed by aminoacylase: 139691541.
  Carbamoyl phosphate + L-Ornithine => L-Citrulline. Carbamoyl phosphate + L-Ornithine <=> Orthophosphate + L-Citrulline (R01398, EC 2.1.3.3). Catalysed by ornithine carbamoyltransferase: 139691311.
  L-Arginine => L-Ornithine + Urea. L-Arginine + H2O <=> L-Ornithine + Urea (R00551, EC 3.5.3.1). Catalysed by arginase: arg (139688055).
  D-Fructose 6-phosphate <=> D-Fructose 1,6-bisphosphate. ATP + D-Fructose 6-phosphate <=> ADP + D-Fructose 1,6-bisphosphate (R00756, EC 2.7.1.11). Catalysed by 6-phosphofructokinase 1: Pfk (139688438).
  D-Fructose 1,6-bisphosphate <=> D-Glyceraldehyde 3-phosphate. D-Fructose 1,6-bisphosphate <=> Glycerone phosphate + D-Glyceraldehyde 3-phosphate (R01068, EC 4.1.2.13). Catalysed by fructose-bisphosphate aldolase, class I: Ald1 (139694283).
  Phenylpyruvate => L-Phenylalanine. L-Phenylalanine + 2-Oxoglutarate <=> Phenylpyruvate + L-Glutamate (R00694, EC 2.6.1.1). Catalysed by aspartate aminotransferase, cytoplasmic: Got1 (139687606); aspartate aminotransferase, mitochondrial: Got2 (139693948).
  3-(4-Hydroxyphenyl)pyruvate => L-Tyrosine. L-Tyrosine + 2-Oxoglutarate <=> 3-(4-Hydroxyphenyl)pyruvate + L-Glutamate (R00734, EC 2.6.1.1). Catalysed by aspartate aminotransferase, cytoplasmic: Got1; aspartate aminotransferase, mitochondrial: Got2.
  D-Ribose 5-phosphate => 5-Phospho-alpha-D-ribose 1-diphosphate. ATP + D-Ribose 5-phosphate <=> AMP + 5-Phospho-alpha-D-ribose 1-diphosphate (R01049, EC 2.7.6.1). Catalysed by ribose-phosphate pyrophosphokinase: Prps (139692009).
  Pyruvate => Oxaloacetate. ATP + Pyruvate + HCO3- <=> ADP + Orthophosphate + Oxaloacetate (R00344, EC 6.4.1.1). Catalysed by pyruvate carboxylase: PCB (139688273).
  L-Aspartate <=> Oxaloacetate. L-Aspartate + 2-Oxoglutarate <=> Oxaloacetate + L-Glutamate (R00355, EC 2.6.1.1). Catalysed by aspartate aminotransferase, cytoplasmic: Got1; aspartate aminotransferase, mitochondrial: Got2.
  L-Aspartate => L-Asparagine. ATP + L-Aspartate + L-Glutamine + H2O <=> AMP + Diphosphate + L-Asparagine + L-Glutamate (R00578, EC 6.3.5.4). Catalysed by asparagine synthase (glutamine-hydrolysing): AsnS (139696728).
  L-Glutamate => L-Glutamine. ATP + L-Glutamate + Ammonia <=> ADP + Orthophosphate + L-Glutamine (R00253, EC 6.3.1.2). Catalysed by glutamine synthetase: Gs2 (139690108).
  L-Threonine <=> Glycine. L-Threonine <=> Glycine + Acetaldehyde (R00751, EC 4.1.2.48). Catalysed by threonine aldolase: 139690246.
  Glycine <=> L-Serine. 5,10-Methylenetetrahydrofolate + Glycine + H2O <=> Tetrahydrofolate + L-Serine (R00945, EC 2.1.2.1). Catalysed by glycine hydroxymethyltransferase: Shmt (139690217), 139697417.
  L-Serine => Pyruvate. L-Serine <=> Pyruvate + Ammonia (R00220, EC 4.3.1.19). Catalysed by threonine dehydratase: Srr.
  2-Oxoglutarate <=> L-Glutamate. L-Alanine + 2-Oxoglutarate <=> Pyruvate + L-Glutamate (R00258, EC 2.6.1.2). Catalysed by alanine transaminase: 139699838.
  (S)-1-Pyrroline-5-carboxylate => L-Proline. L-Proline + NAD+ <=> (S)-1-Pyrroline-5-carboxylate + NADH + H+ (R01248, EC 1.5.1.2). Catalysed by pyrroline-5-carboxylate reductase: 139696320, 139696553.
  L-Phenylalanine => L-Tyrosine. Tetrahydrobiopterin + L-Phenylalanine + Oxygen <=> Dihydrobiopterin + L-Tyrosine + H2O (R01795, EC 1.14.16.1). Catalysed by phenylalanine-4-hydroxylase: 139686693, 139697443.
  L-Leucine <=> 4-Methyl-2-oxopentanoate. L-Leucine + 2-Oxoglutarate <=> 4-Methyl-2-oxopentanoate + L-Glutamate (R01090, EC 2.6.1.42). Catalysed by branched-chain amino acid aminotransferase: Bcat.

Other genes on the map
  139687320: uncharacterized protein isoform X1 [K00264; EC 1.4.1.14]

Modules complete in this genome
  Serine biosynthesis, glycerate-3P => serine (M00020)
  Cysteine biosynthesis, homocysteine + serine => cysteine (M00338)
  Citrate cycle, first carbon oxidation, oxaloacetate => 2-oxoglutarate (M00010)
  Glycolysis, core module involving three-carbon compounds (M00002)
  PRPP biosynthesis, ribose-5P => PRPP (M00005)
  Pentose phosphate pathway, non-oxidative phase, fructose-6P => ribose-5P (M00007)
  Proline biosynthesis, glutamate => proline (M00015)
